Valine, leucine and isoleucine biosynthesis in Bacteroides stercoris
Subsystem of 46506.2062 (emmamglass/PATHGENN), a genome-scale metabolic model of Bacteroides stercoris. It holds 17 reactions and 10 genes.
The model file names no subsystems; reactions are grouped by the subsystem or pathway that their identifiers have in BiGG, VMH, KEGG or MetaCyc, so a group may be only a fragment of its pathway.
Gene identifiers with a prefix, such as bis:DXK01_021505, appear to be sequence matches in KEGG and can belong to other species.

1. Isopropylmalate Isomerase (rxn33015_c), EC 4.2.1.33
   3-Isopropylmalate <=> 2-Isopropylmaleate + H2O  (cytosol)
   Genes: bis:DXK01_021505 or bun:Bun01g_17780

2. Isopropylmalate Isomerase (rxn27543_c), EC 4.2.1.33
   2-Isopropylmalate <=> H2O + 2-Isopropylmaleate  (cytosol)
   Genes: bis:DXK01_021505 or bun:Bun01g_17780

3. Dihydroxy-Acid Dehydratase (rxn27818_c), EC 4.2.1.9
   2,3-Dihydroxy-3-methylvalerate => H2O + 3MOP  (cytosol)
   Genes: bun:Bun01g_37780

4. (2R,3S)-3-isopropylmalate:NAD+ oxidoreductase (rxn37956_c), EC 1.1.1.85
   NAD + 3-Isopropylmalate <=> 2-isopropyl-3-oxosuccinate + NADH + H+  (cytosol)
   Genes: bun:Bun01g_17820

5. (R)-2,3-Dihydroxy-3-methylbutanoate:NADP+ oxidoreductase (rxn31783_c), EC 1.1.1.86
   NADP + 2,3-Dihydroxy-isovalerate <=> NADPH + H+ + 2-Oxo-3-hydroxyisovalerate  (cytosol)
   Genes: bun:Bun01g_37740

6. (S)-2-Acetolactate methylmutase (rxn32500_c), EC 1.1.1.86, 5.4.99.3
   (2S)-2-hydroxy-2-methyl-3-oxobutanoate <=> 2-Oxo-3-hydroxyisovalerate  (cytosol)
   Genes: bun:Bun01g_37740

7. (R)-2,3-Dihydroxy-3-methylpentanoate:NADP+ oxidoreductase (rxn31982_c), EC 1.1.1.86
   NADP + 2,3-Dihydroxy-3-methylvalerate <=> NADPH + H+ + (R)-3-Hydroxy-3-methyl-2-oxopentanoate  (cytosol)
   Genes: bun:Bun01g_37740

8. (S)-2-Aceto-2-hydroxybutanoate:NADP+ oxidoreductase (isomerizing) (rxn32798_c), EC 1.1.1.86, 5.4.99.3
   2-Aceto-2-hydroxybutanoate <=> (R)-3-Hydroxy-3-methyl-2-oxopentanoate  (cytosol)
   Genes: bun:Bun01g_37740

9. (S)-2-acetolactate pyruvate-lyase (carboxylating) (rxn30334_c), EC 2.2.1.6, 4.1.3.18
   2 Pyruvate + H+ => CO2 + (2S)-2-hydroxy-2-methyl-3-oxobutanoate  (cytosol)
   Genes: bhl:Bache_3322 or bhl:Bache_3321

10. (R)-2,3-Dihydroxy-3-methylbutanoate:NADP+ oxidoreductase (isomerizing) (rxn35351_c), EC 1.1.1.86
   (2S)-2-hydroxy-2-methyl-3-oxobutanoate + NADPH + H+ <=> NADP + (2R)-2,3-dihydroxy-3-methylbutanoate  (cytosol)
   Genes: bun:Bun01g_37740

11. (R)-2,3-Dihydroxy-3-methylbutanoate hydro-lyase (rxn35527_c), EC 4.2.1.9
   (2R)-2,3-dihydroxy-3-methylbutanoate => H2O + 3-Methyl-2-oxobutanoate  (cytosol)
   Genes: bun:Bun01g_37780

12. 2-Isopropylmalate Synthase (rxn30151_c), EC 2.3.3.13, 4.1.3.12
   3-Methyl-2-oxobutanoate + H2O + Acetyl-CoA => CoA + H+ + 2-Isopropylmalate  (cytosol)
   Genes: bun:Bun01g_17770 or acel:acsn021_37080

13. (R)-citramalate synthase (rxn31994_c), EC 2.3.1.182
   H2O + Pyruvate + Acetyl-CoA => CoA + H+ + D-Citramalate  (cytosol)
   Genes: bhf:C3V43_06830

14. (R)-2-Methylmalate Hydro-Lyase (rxn32196_c), EC 4.2.1.35
   D-Citramalate <=> H2O + Citraconate  (cytosol)
   Genes: bis:DXK01_021505 or bun:Bun01g_17780

15. 2-methylmaleate hydratase (rxn33387_c)
   Citraconate + H2O <=> D-erythro-3-Methylmalate  (cytosol)
   Genes: bis:DXK01_021505 or bun:Bun01g_17780

16. (2R,3S)-3-methylmalate:NAD+ oxidoreductase (rxn32091_c), EC 1.1.1.85
   NAD + D-erythro-3-Methylmalate => 2-Oxobutyrate + NADH + CO2  (cytosol)
   Genes: bun:Bun01g_17820

17. Acetolactate Synthase (rxn27667_c), EC 2.2.1.6
   Pyruvate + H+ + 2-Oxobutyrate <=> CO2 + 2-Aceto-2-hydroxybutanoate  (cytosol)
   Genes: bhl:Bache_3322 or bhl:Bache_3321

Genes: bis:DXK01_021505, bun:Bun01g_17780, bun:Bun01g_17770, acel:acsn021_37080, bun:Bun01g_37780, bun:Bun01g_17820, bun:Bun01g_37740, bhl:Bache_3322, bhl:Bache_3321, bhf:C3V43_06830